Reactions with no subsystem in Bacteroides caccae ATCC 43185 (part 2 of 4)
Subsystem of Bacteroides caccae ATCC 43185 (hariszaf/metabolic_toy_model), a genome-scale metabolic model of Bacteroides caccae ATCC 43185. It holds 731 reactions and 359 genes.

reaction | equation | compartment | EC | gene rule | PMID
GLYt2r: Glycine Reversible Transport via Proton Symport | Glycine [extracellular] + H+ [extracellular] <-> Glycine [cytoplasm] + H+ [cytoplasm] | several | - | - | -
CPC6R: precorrin-6A reductase | cobalt-precorrin 6 + H+ + NADPH -> cobalt-dihydro-precorrin 6 + NADP+ | cytoplasm | 1.3.1.54 | 537012.5.peg.4067 | -
CPC6MT: precorrin-6Y C5,15-methyltransferase (decarboxylating) | cobalt-dihydro-precorrin 6 + 2 S-Adenosyl-L-methionine -> cobalt-precorrin 8 + 2 S-Adenosyl-L-homocysteine + CO2 + H+ | cytoplasm | 2.1.1.132 | 537012.5.peg.4070 | -
CPC8MM: precorrin-8X methylmutase | cobalt-precorrin 8 <-> Cobyrinate | cytoplasm | 5.4.99.60 | 537012.5.peg.4071 | -
CYRDAS: Cob(II)yrinate a,c-diamide synthase (glutamine-hydrolysing) | 2 ATP + Cobyrinate + 2 L-glutamine + H2O -> 2 ADP + Cob(II)yrinate a,c diamide + 2 L-glutamate(1-) + H+ + Diphosphate | cytoplasm | - | 537012.5.peg.4091 | -
CYRDAR: cob(II)yrinic acid a,c-diamide reductase | 2 Cob(II)yrinate a,c diamide + NADH -> 2 Cob(I)yrinate a,c diamide + H+ + NAD+ | cytoplasm | - | 537012.5.peg.4091 | -
CPC5MT1: Precorrin-5 C1-methyltransferase, step 1 | cobalt-precorrin 5 + H2O -> Cobalt-precorrin-5b + acetaldehyde + H+ | cytoplasm | - | g.3280.peg.2597 | -
CPC5MT2: Precorrin-5 C1-methyltransferase, step 2 | S-Adenosyl-L-methionine + Cobalt-precorrin-5b -> S-Adenosyl-L-homocysteine + cobalt-precorrin 6 | cytoplasm | - | g.3280.peg.2672 | -
PC17M: precorrin-3B C17-methyltransferase | Precorrin 3B + S-Adenosyl-L-methionine -> Precorrin 4 + S-Adenosyl-L-homocysteine + 3 H+ | cytoplasm | 2.1.1.131 | 537012.5.peg.4071 | -
PC11M: precorrin-4 C11-methyltransferase | S-Adenosyl-L-methionine + Precorrin 4 -> Precorrin 5 + S-Adenosyl-L-homocysteine + H+ | cytoplasm | 2.1.1.133 | g.3280.peg.2597 | -
PC20M: precorrin-2 C20-methyltransferase | dihydrosirohydrochlorin + S-Adenosyl-L-methionine -> Precorrin 3 A + S-Adenosyl-L-homocysteine + H+ | cytoplasm | 2.1.1.130 | 537012.5.peg.4051 | -
PC6YM: precorrin-6Y C5,15-methyltransferase (decarboxylating) | 2 S-Adenosyl-L-methionine + Precorrin 6B -> Precorrin 8 + 2 S-Adenosyl-L-homocysteine + CO2 + 2 H+ | cytoplasm | 2.1.1.132 | 537012.5.peg.4070 or 537012.5.peg.4070 | -
PC8XM: precorrin-8X methylmutase | H+ + Precorrin 8 -> Hydrogenobyrinate | cytoplasm | 5.4.99.61 | 537012.5.peg.4071 | -
R05224: Hydrogenobyrinate  <=> Hydrogenobyrinate a,c diamide | 2 ATP + 2 L-glutamine + H2O + Hydrogenobyrinate -> Hydrogenobyrinate a,c diamide + 2 ADP + 2 L-glutamate(1-) + H+ + Diphosphate | cytoplasm | - | 537012.5.peg.4091 | -
UPP3MT: uroporphyrinogen methyltransferase | 2 S-Adenosyl-L-methionine + Uroporphyrinogen III -> 2 S-Adenosyl-L-homocysteine + dihydrosirohydrochlorin + H+ | cytoplasm | 2.1.1.107 | - | -
SHCHD2: sirohydrochlorin dehydrogenase (NAD) | dihydrosirohydrochlorin + NAD+ -> H+ + NADH + sirohydrochlorin | cytoplasm | 1.3.1.76 | - | -
SHCHCC2: sirohydrochlorin cobaltochelatase, irreversible | sirohydrochlorin + Co2+ -> cobalt-precorrin 2 + H+ | cytoplasm | - | 537012.5.peg.4072 or 537012.5.peg.4079 or 537012.5.peg.4083 | -
SHCHF: sirohydrochlorin ferrochelatase | Fe2+ + sirohydrochlorin -> Siroheme + 3 H+ | cytoplasm | 4.99.1.4 | - | -
SHCHCC: sirohydrochlorin cobaltochelatase | Co2+ + dihydrosirohydrochlorin -> cobalt-precorrin 2 + 3 H+ | cytoplasm | 4.99.1.3 | 762984.3.peg.604 or 762984.3.peg.608 | -
ADMDCr: Adenosylmethionine decarboxylase | S-Adenosyl-L-methionine + H+ <-> S-Adenosylmethioninamine + CO2 | cytoplasm | - | - | -
SPMS: Spermidine Synthase | S-Adenosylmethioninamine + Putrescine -> 5-Methylthioadenosine + H+ + Spermidine | cytoplasm | 2.5.1.16 | - | -
NOPHMO: R04987 | 2-Octaprenylphenol + H+ + NADPH + O2 -> 2-Octaprenyl-6-hydroxyphenol + H2O + NADP+ | cytoplasm | - | g.29563.CDS.1422 | -
OPHHX: 2-Octaprenylphenol hydroxylase | 2-Octaprenylphenol + 0.5 O2 -> 2-Octaprenyl-6-hydroxyphenol | cytoplasm | - | 1121102.3.peg.1053 | -
NO3rPmq: Respiratory nitrate reductase, periplasmic (Menaquinol) | Menaquinol 8 [cytoplasm] + Nitrate [extracellular] -> H2O [extracellular] + Menaquinone 8 [cytoplasm] + Nitrite [extracellular] | several | - | 1121102.3.peg.923 and 1121102.3.peg.924 and 1121102.3.peg.925 and 1121102.3.peg.926 | -
NO2rPuq: Ammonia-forming cytochrome c nitrite reductase, periplasmic (Ubiquinol) | 2 H+ [extracellular] + Nitrite [extracellular] + 3 Ubiquinol-8 [cytoplasm] -> 2 H2O [extracellular] + Ammonium [extracellular] + 3 Ubiquinone-8 [cytoplasm] | several | - | 1077285.3.peg.3892 and 1077285.3.peg.3893 and 1077285.3.peg.3894 | -
PSFrmq: Polysulfide reductase (Menaquinol) | Menaquinol 8 [cytoplasm] + Polysulfide [extracellular] -> 2 Hydrogen sulfide [extracellular] + Menaquinone 8 [cytoplasm] | several | - | 1121102.3.peg.280 and 1121102.3.peg.281 and 1121102.3.peg.282 | -
PACCOAL2r: phenylacetate-CoA ligase (hydroxyphenylacetate) | 4-hydroxyphenylacetate + ATP + CoA <-> AMP + 4-Hydroxyphenylacetyl-CoA + Diphosphate | cytoplasm | - | - | -
PACCOALr: phenylacetate-CoA ligase | phenylacetate + ATP + CoA <-> AMP + phenylacetyl-CoA(4-) + Diphosphate | cytoplasm | - | - | -
ADCYRS: adenosylcobyric acid synthase (glutamine-hydrolysing) | Adenosyl cobyrinate diamide + 4 ATP + 4 L-glutamine + 4 H2O -> adenosyl-cobyric acid + 4 ADP + 4 L-glutamate(1-) + 4 H+ + 4 phosphate | cytoplasm | 6.3.5.10 | 537012.5.peg.4096 | -
ADCPS1: adenosylcobinamide-phosphate synthase | adenosyl-cobyric acid + 1-Aminopropan-2-ol + ATP -> Adenosyl cobinamide + ADP + H+ + phosphate | cytoplasm | 6.3.1.10 | 537012.5.peg.4098 | -
ADOCBIK: Adenosyl cobinamide kinase | Adenosyl cobinamide + ATP -> Adenosyl cobinamide phosphate + ADP + H+ | cytoplasm | 2.7.1.156 | 537012.5.peg.4105 | -
ACBIPGT: Adenosyl cobinamide phosphate guanyltransferase | Adenosyl cobinamide phosphate + GTP + H+ -> Adenosine-GDP-cobinamide + Diphosphate | cytoplasm | 2.7.7.62 | 537012.5.peg.4105 | -
ADOCBIK2: Adenosyl cobinamide kinase (GTP) | Adenosyl cobinamide + GTP -> Adenosyl cobinamide phosphate + GDP + H+ | cytoplasm | - | 537012.5.peg.4105 | -
ADCPS2: adenosylcobinamide-phosphate synthase | D-1-Aminopropan-2-ol O-phosphate + adenosyl-cobyric acid + ATP -> Adenosyl cobinamide phosphate + ADP + H+ + phosphate | cytoplasm | 6.3.1.10 | 537012.5.peg.4098 | -
GLNt2r: L-glutamine reversible transport via proton symport | L-glutamine [extracellular] + H+ [extracellular] <-> L-glutamine [cytoplasm] + H+ [cytoplasm] | several | - | - | -
FICYTCOX: Ferricytochrome-c:Fe2+ oxidoreductase | Fe2+ + Ferricytochrome c -> Fe3+ + Ferrocytochrome C | cytoplasm | - | - | -
FE2DH: Fe2 NAD oxidoreductase | 2 Fe2+ + H+ + NAD+ <-> 2 Fe3+ + NADH | cytoplasm | - | g.3280.peg.873 | -
G3PD8i: glycerol 3 phosphate dehydrogenase FAD irreversible | FAD + Glycerol 3-phosphate -> Dihydroxyacetone phosphate + FADH2 | cytoplasm | - | g.3280.peg.715 or g.3280.peg.346 | -
GLYC3Pt: glycerol-3-phosphate transport in via proton symport | Glycerol 3-phosphate [extracellular] + H+ [extracellular] <-> Glycerol 3-phosphate [cytoplasm] + H+ [cytoplasm] | several | - | 665953.3.peg.721 or 665953.3.peg.751 | -
SGAT: Stearoyl-glycerol-3-phosphate O-acyltransferase | Glycerol 3-phosphate + Stearoyl-CoA (n-C18:0CoA) -> 1-octadecanoyl-sn-glycerol 3-phosphate + CoA | cytoplasm | - | - | -
G3PAT181: glycerol-3-phosphate acyltransferase (C18:1) | Glycerol 3-phosphate + cis-octadec-11-enoyl-[acyl-carrier protein] (n-C18:1) -> 1-octadec-11-enoyl-sn-glycerol 3-phosphate + acyl carrier protein | cytoplasm | 2.3.1.15 | - | -
LPLIPAL1A181: Lysophospholipase L1 (2-acylglycerophosphotidate, n-C18:1) | 1-octadec-11-enoyl-sn-glycerol 3-phosphate + H2O -> Glycerol 3-phosphate + H+ + octadecenoate (n-C18:1) | cytoplasm | - | 483218.5.peg.2180 | -
G3PAT120: glycerol-3-phosphate acyltransferase (C12:0) | Dodecanoyl-ACP (n-C12:0ACP) + Glycerol 3-phosphate -> 1-acyl-sn-glycerol 3-phosphate(2-) + acyl carrier protein | cytoplasm | 2.3.1.15 | 483218.5.peg.1852 and 483218.5.peg.2727 | -
LPLIPAL1A120: Lysophospholipase L1 (2-acylglycerophosphotidate, n-C12:0) | 1-acyl-sn-glycerol 3-phosphate(2-) + H2O -> laurate + Glycerol 3-phosphate + H+ | cytoplasm | - | 483218.5.peg.2180 | -
G3PAT141: glycerol-3-phosphate acyltransferase (C14:1) | Glycerol 3-phosphate + cis-tetradec-7-enoyl-[acyl-carrier protein] (n-C14:1) -> 1-tetradec-7-enoyl-sn-glycerol 3-phosphate + acyl carrier protein | cytoplasm | 2.3.1.15 | 483218.5.peg.1852 and 483218.5.peg.2727 | -
LPLIPAL1A141: Lysophospholipase L1 (2-acylglycerophosphotidate, n-C14:1) | 1-tetradec-7-enoyl-sn-glycerol 3-phosphate + H2O -> Glycerol 3-phosphate + H+ + tetradecenoate (n-C14:1) | cytoplasm | - | 483218.5.peg.2180 | -
G3PAT160: glycerol-3-phosphate acyltransferase (C16:0) | Glycerol 3-phosphate + Palmitoyl-ACP (n-C16:0ACP) -> 1-hexadecanoyl-sn-glycerol 3-phosphate + acyl carrier protein | cytoplasm | 2.3.1.15 | 483218.5.peg.1852 and 483218.5.peg.2727 | -
HDG3PACT: Hexadecanoyl(palmitoyl)-glycerol-3-phosphate O-acyltransferase | Glycerol 3-phosphate + fa6coa,Iso-C16:0 CoA Isohexadecanoyl-CoA <-> 1-hexadecanoyl-sn-glycerol 3-phosphate + CoA | cytoplasm | - | 483218.5.peg.1852 and 483218.5.peg.2727 | -
LPLIPAL1A160: Lysophospholipase L1 (2-acylglycerophosphotidate, n-C16:0) | 1-hexadecanoyl-sn-glycerol 3-phosphate + H2O -> Glycerol 3-phosphate + H+ + Hexadecanoate (n-C16:0) | cytoplasm | - | 483218.5.peg.2180 | -
G3PAT161: glycerol-3-phosphate acyltransferase (C16:1) | Glycerol 3-phosphate + cis-hexadec-9-enoyl-[acyl-carrier protein] (n-C16:1) -> 1-hexadec-9-enoyl-sn-glycerol 3-phosphate + acyl carrier protein | cytoplasm | 2.3.1.15 | 483218.5.peg.1852 and 483218.5.peg.2727 | -
LPLIPAL1A161: Lysophospholipase L1 (2-acylglycerophosphotidate, n-C16:1) | 1-hexadec-9-enoyl-sn-glycerol 3-phosphate + H2O -> Glycerol 3-phosphate + H+ + Hexadecenoate (n-C16:1) | cytoplasm | - | 483218.5.peg.2180 | -
G3PATAI15: anteisopentadecanoyl-glycerol-3-phosphate O-acyltransferase | fa4coa,Anteiso-C15:0 CoA Anteisopentadecanoyl-CoA + Glycerol 3-phosphate + H+ -> 1-anteisopentadecanoyl-sn-glycerol 3-phosphate (12-methyl-tetradecanoyl, anteiso-C15) + CoA | cytoplasm | - | 483218.5.peg.1852 and 483218.5.peg.2727 | -
G3PATI14: isotetradecanoyl-glycerol-3-phosphate O-acyltransferase | Glycerol 3-phosphate + H+ + fa1coa,Iso-C14:0 CoA Isotetradecanoyl-CoA -> 1-isotetradecanoyl-sn-glycerol 3-phosphate (12-methyl-tridecanoyl, iso-C14) + CoA | cytoplasm | - | 483218.5.peg.1852 and 483218.5.peg.2727 | -
G3PATI15: isopentadecanoyl-glycerol-3-phosphate O-acyltransferase | Glycerol 3-phosphate + H+ + fa3coa,Iso-C15:0 CoA Isopentadecanoyl-CoA -> 1-isopentadecanoyl-sn-glycerol 3-phosphate (13-methyl-tetradecanoyl, iso-C15) + CoA | cytoplasm | - | 483218.5.peg.1852 and 483218.5.peg.2727 | -
G3PATI16: isohexadecanoyl-glycerol-3-phosphate O-acyltransferase | Glycerol 3-phosphate + H+ + fa6coa,Iso-C16:0 CoA Isohexadecanoyl-CoA -> 1-isohexadecanoyl-sn-glycerol 3-phosphate (14-methyl-pentadecanoyl, iso-C16) + CoA | cytoplasm | - | 483218.5.peg.1852 and 483218.5.peg.2727 | -
TDG3PACT: Tetradecanoyl-CoA(myristoyl)-glycerol-3-phosphate O-acyltransferase | Glycerol 3-phosphate + Tetradecanoyl-CoA (n-C14:0CoA) <-> 1-tetradecanoyl-sn-glycerol 3-phosphate + CoA | cytoplasm | - | 483218.5.peg.1852 and 483218.5.peg.2727 | -
FAS140ACPrev: Fatty-acyl-ACP synthase (n-C14:0ACP), reversed | acyl carrier protein + CO2 + H2O + Myristoyl-ACP (n-C14:0ACP) + 2 NADP+ -> Dodecanoyl-ACP (n-C12:0ACP) + 3 H+ + Malonyl-[acyl-carrier protein] + 2 NADPH | cytoplasm | - | unknown gene | -
KAS16: 3-hydroxy-myristoyl-ACP synthesis | Dodecanoyl-ACP (n-C12:0ACP) + 2 H+ + Malonyl-[acyl-carrier protein] + NADPH -> (R)-3-Hydroxytetradecanoyl-[acyl-carrier protein] + acyl carrier protein + CO2 + NADP+ | cytoplasm | - | - | -
ACPpds: [acyl-carrier-protein] phosphodiesterase | acyl carrier protein + H2O -> apoprotein + H+ + Pantetheine 4-phosphate | cytoplasm | 3.1.4.14 | 457393.3.peg.1348 | -
3OAS121: 3-oxoacyl-[acyl-carrier-protein] synthase (n-C12:1) | cis-dec-3-enoyl-[acyl-carrier protein] (n-C10:1) + H+ + Malonyl-[acyl-carrier protein] -> 3-oxo-cis-dodec-5-enoyl-[acyl-carrier protein] + acyl carrier protein + CO2 | cytoplasm | 2.3.1.41 | - | -
3OAS141: 3-oxoacyl-[acyl-carrier-protein] synthase (n-C14:1) | cis-dodec-5-enoyl-[acyl-carrier protein] (n-C12:1) + H+ + Malonyl-[acyl-carrier protein] -> 3-oxo-cis-myristol-7-eoyl-[acyl-carrier protein] + acyl carrier protein + CO2 | cytoplasm | 2.3.1.41 | - | -
3OAS161: 3-oxoacyl-[acyl-carrier-protein] synthase (n-C16:1) | H+ + Malonyl-[acyl-carrier protein] + cis-tetradec-7-enoyl-[acyl-carrier protein] (n-C14:1) -> 3-oxo-cis-palm-9-eoyl-[acyl-carrier protein] + acyl carrier protein + CO2 | cytoplasm | 2.3.1.41 | - | -
3OAS181: 3-oxoacyl-[acyl-carrier-protein] synthase (n-C18:1) | H+ + cis-hexadec-9-enoyl-[acyl-carrier protein] (n-C16:1) + Malonyl-[acyl-carrier protein] -> 3-oxo-cis-vacc-11-enoyl-[acyl-carrier protein] + acyl carrier protein + CO2 | cytoplasm | 2.3.1.179 | - | -
FACOAL160i: C160 Fatty Acid Activation | ATP + CoA + Hexadecanoate (n-C16:0) -> AMP + Palmitoyl-CoA (n-C16:0CoA) + Diphosphate | cytoplasm | - | g.207058.CDS.1342 or g.207058.CDS.2969 or g.207058.CDS.884 or g.207058.CDS.411 or g.207058.CDS.1150 | -
FACOAE160: fatty-acid-CoA thioesterase (hexadecanoate) | H2O + Palmitoyl-CoA (n-C16:0CoA) -> CoA + H+ + Hexadecanoate (n-C16:0) | cytoplasm | 3.1.2.2, 3.1.2.22 | g.207058.CDS.1880 | -
OCDCEAtr: Fatty Acid Transport via Diffusion | octadecenoate (n-C18:1) [extracellular] <-> octadecenoate (n-C18:1) [cytoplasm] | several | - | - | -
FACOAL181i: C181 Fatty Acid Activation | ATP + CoA + octadecenoate (n-C18:1) -> AMP + Octadecenoyl-CoA (n-C18:1CoA) + Diphosphate | cytoplasm | - | g.207058.CDS.884 or g.207058.CDS.2969 or g.207058.CDS.411 or g.207058.CDS.1342 or g.207058.CDS.1150 | -
FACOAE181: fatty-acid-CoA thioesterase (octadecenoate) | H2O + Octadecenoyl-CoA (n-C18:1CoA) -> CoA + H+ + octadecenoate (n-C18:1) | cytoplasm | - | g.207058.CDS.1880 | -
FACOAL180i: C180 Fatty Acid Activation | ATP + CoA + octadecanoate (n-C18:0) -> AMP + Diphosphate + Stearoyl-CoA (n-C18:0CoA) | cytoplasm | - | 6666666.58861.peg.2214 or 6666666.58861.peg.1494 or 6666666.58861.peg.3987 or 6666666.58861.peg.1886 or 6666666.58861.peg.4613 or 6666666.58861.peg.428 | -
FACOAE180: fatty-acid-CoA thioesterase (octadecanoate) | H2O + Stearoyl-CoA (n-C18:0CoA) -> CoA + H+ + octadecanoate (n-C18:0) | cytoplasm | 3.1.2.2 | g.207058.CDS.1880 | -
PLIPA1E180rev: Phospholipase A1 (phosphatidylethanolamine, n-C18:0), reversed | 2-Acyl-sn-glycero-3-phosphoethanolamine (n-C18:0) + H+ + octadecanoate (n-C18:0) -> H2O + phosphatidylethanolamine (dioctadecanoyl, n-C18:0) | cytoplasm | - | g.207058.CDS.1591 | -
PLIPA2E180: Phospholipase A2 (phosphatidylethanolamine, n-C18:0) | H2O + phosphatidylethanolamine (dioctadecanoyl, n-C18:0) -> 1-Acyl-sn-glycero-3-phosphoethanolamine (n-C18:0) + H+ + octadecanoate (n-C18:0) | cytoplasm | - | g.207058.CDS.1591 | -
LPLIPAL1E180: Lysophospholipase L1 (2-acylglycerophosphoethanolamine, n-C18:0) | 1-Acyl-sn-glycero-3-phosphoethanolamine (n-C18:0) + H2O -> sn-Glycero-3-phosphoethanolamine + H+ + octadecanoate (n-C18:0) | cytoplasm | - | 483218.5.peg.2180 | -
ALCD19: alcohol dehydrogenase (glycerol) | D-Glyceraldehyde + H+ + NADH <-> Glycerol + NAD+ | cytoplasm | 1.1.1.21, 1.1.1.72 | 537012.5.peg.331 or 537012.5.peg.3539 | -
GLYCt: Glycerol Transport via Channel | Glycerol [cytoplasm] <-> Glycerol [extracellular] | several | - | - | -
GLYK: Glycerol Kinase | ATP + Glycerol -> ADP + Glycerol 3-phosphate + H+ | cytoplasm | 2.7.1.30 | - | -
GLYCDx: Glycerol dehydrogenase | Glycerol + NAD+ -> glycerone + H+ + NADH | cytoplasm | 1.1.1.6 | 457424.5.peg.3682 | -
DHAK: dihydroxyacetone kinase | ATP + glycerone -> ADP + Dihydroxyacetone phosphate + H+ | cytoplasm | 2.7.1.29 | 537012.5.peg.4634 and 537012.5.peg.4635 | -
ALCD4: alcohol dehydrogenase (butanol) | butanol + NAD+ <-> Butanal + H+ + NADH | cytoplasm | 1.1.1, 1.1.1.- | 537012.5.peg.351 or 537012.5.peg.4479 | -
AMY2e: Alpha-Amylase, Extracellular (Glygn2 -> Glygn4) | glycogen, structure 2 (glycogenin-1,6-{7[1,4-Glc], 4[1,4-Glc]}) + 8 H2O -> glycogen, structure 4 (glycogenin-1,6-{2[1,4-Glc], [1,4-Glc]}) + 8 D-glucose | extracellular | - | - | -
GLCt2: D-glucose transport in via proton symport | D-glucose [extracellular] + H+ [extracellular] -> D-glucose [cytoplasm] + H+ [cytoplasm] | several | - | - | -
MLTP4: Maltose phosphorylase | Maltose + phosphate <-> beta D-Glucose 1-phosphate + D-glucose | cytoplasm | - | 537012.5.peg.4408 or 537012.5.peg.4751 | -
TREGLUDR2: alpha,alpha-Trehalose:orthophosphate beta-D-glucosyltransferase | phosphate + Trehalose <-> beta D-Glucose 1-phosphate + D-glucose | cytoplasm | - | 537012.5.peg.4408 or 537012.5.peg.4751 | -
O16G1e: Oligo-1, 6-Glucosidase (Glygn4 -> Glygn5), Extracellular | glycogen, structure 4 (glycogenin-1,6-{2[1,4-Glc], [1,4-Glc]}) + H2O -> D-glucose + glycogen, structure 5 (glycogenin-2[1,4-Glc]) | extracellular | - | - | -
GAMYe: Glucoamylase, Extracellular (Glygn5 -> Malt) | glycogen, structure 5 (glycogenin-2[1,4-Glc]) + H2O -> Tyr-194 of apo-glycogenin protein (primer for glycogen synthesis) + Maltose | extracellular | - | - | -
AMYLOPECTe: Amylopectin hydrolysis | Amylopectin, 900 repeat units + 299 H2O -> 300 maltotriose | extracellular | - | - | -
MALTTRabc: Maltotriose transport via ABC system | ATP [cytoplasm] + H2O [cytoplasm] + maltotriose [extracellular] -> ADP [cytoplasm] + H+ [cytoplasm] + maltotriose [cytoplasm] + phosphate [cytoplasm] | several | 3.6.3 | - | -
MLTG1: Maltodextrin Glucosidase (Maltotriose) | H2O + maltotriose -> D-glucose + Maltose | cytoplasm | 3.2.1.20 | - | -
MTI: maltose trehalose isomerase | Trehalose <-> Maltose | cytoplasm | 5.4.99.16 | g.3280.peg.2572 or g.3280.peg.2801 | -
AMYLe: amylose hydrolysis by alpha-1,4-amylase | amylose (n=300 repeat units, alpha-1,4-glc) + 199 H2O -> 100 D-glucose + 100 Maltose | extracellular | - | - | -
APPLDH: aminopropanol dehydrogenase | ammonioacetone + H+ + NADH -> 1-Aminopropan-2-ol + NAD+ | cytoplasm | - | - | -
ARABINANASEe: Arabinan degradation, extracellular | Arabinan, polymer of 1,5-a-L-linked arabinofuranose units substituted by 1,3 or 1,2 linked branches, MW ~ 15000 Da (REF: www.meg... <Preview truncated at 128 characters> + 100 H2O -> 97 L-arabinose + D-Galactose + 2 D-Galacturonate + L-Rhamnose | extracellular | - | - | -
ARBt2r: L-arabinose transport via proton symport | L-arabinose [extracellular] + H+ [extracellular] <-> L-arabinose [cytoplasm] + H+ [cytoplasm] | several | - | g.3280.peg.972 | -
ABTOXy: L-arabinitol:NADP oxidoreductase | L-arabinitol + NADP+ <-> L-arabinose + H+ + NADPH | cytoplasm | - | (483217.6.peg.1016 and 483217.6.peg.1017) or 483217.6.peg.1325 or 483217.6.peg.3116 | -
GALt2_2: D-Galactose Transport via Proton Symport | D-Galactose [extracellular] + 2 H+ [extracellular] <-> D-Galactose [cytoplasm] + 2 H+ [cytoplasm] | several | - | g.3280.peg.972 | -
ARABINOXYL_DEGe: Arabinoxylan degradation, gut microbiota specific | Arabinoxylan, 30 xyl_D, 18 arab_L, 3 gal, 3 glc_D + 53 H2O -> 18 L-arabinose + 3 D-Galactose + 3 D-glucose + 30 aldehydo-D-xylose | extracellular | - | - | -
BGLC_DEGe: beta-glucan degradation, assumed extracellular | beta-glucans + 199999 H2O -> 200000 D-glucose | extracellular | - | - | -
CMLDC: 4-carboxymuconolactone decarboxylase | 2-Carboxy-2,5-dihydro-5-oxofuran-2-acetate + H+ -> 5-Oxo-4,5-dihydrofuran-2-acetate + CO2 | cytoplasm | 4.1.1.44 | 537012.5.peg.1037 | -
COBCOMOX: Coenzyme B:coenzyme M:methanophenazine oxidoreductase | CoM-S-S-CoB + Dihydromethanophenazine <-> Coenzyme B + Coenzyme M + Methanophenazine | cytoplasm | - | 537012.5.peg.4688 and 537012.5.peg.4689 | -
Coabc: Cobalt transport via ABC system | ATP [cytoplasm] + Co2+ [extracellular] + H2O [cytoplasm] -> ADP [cytoplasm] + Co2+ [cytoplasm] + H+ [cytoplasm] + phosphate [cytoplasm] | several | - | - | -
DAGK120: diacylglycerol kinase (n-C12:0) | 1,2-Diacyl-sn-glycerol (didodecanoyl, n-C12:0) + ATP -> ADP + H+ + 1,2-didodecanoyl-sn-glycerol 3-phosphate | cytoplasm | - | 537012.5.peg.4116 | -
PLIPA1A120: Phospholipase A1 (phosphatidate, n-C12:0) | H2O + 1,2-didodecanoyl-sn-glycerol 3-phosphate -> 2-dodecanoyl-sn-glycerol 3-phosphate + laurate | cytoplasm | - | g.207058.CDS.1591 | -
LPLIPAL2A120: Lysophospholipase L2 (2-acylglycerophosphotidate, n-C12:0) | 2-dodecanoyl-sn-glycerol 3-phosphate + H2O -> laurate + Glycerol 3-phosphate + 2 H+ | cytoplasm | 3.1.1.5 | 483218.5.peg.2180 | -
PLIPA2A120: Phospholipase A2 (phosphatidate, n-C12:0) | H2O + 1,2-didodecanoyl-sn-glycerol 3-phosphate -> 1-acyl-sn-glycerol 3-phosphate(2-) + laurate + H+ | cytoplasm | - | g.207058.CDS.1591 | -
DAGK140: diacylglycerol kinase (n-C14:0) | 1,2-Diacyl-sn-glycerol (ditetradecanoyl, n-C14:0) + ATP -> ADP + H+ + 1,2-ditetradecanoyl-sn-glycerol 3-phosphate | cytoplasm | - | 537012.5.peg.4116 | -
PLIPA1A140: Phospholipase A1 (phosphatidate, n-C14:0) | H2O + 1,2-ditetradecanoyl-sn-glycerol 3-phosphate -> 2-tetradecanoyl-sn-glycerol 3-phosphate + tetradecanoate (n-C14:0) | cytoplasm | - | g.207058.CDS.1591 | -
LPLIPAL2A140: Lysophospholipase L2 (2-acylglycerophosphotidate, n-C14:0) | 2-tetradecanoyl-sn-glycerol 3-phosphate + H2O -> Glycerol 3-phosphate + 2 H+ + tetradecanoate (n-C14:0) | cytoplasm | 3.1.1.5 | 483218.5.peg.2180 | -
PLIPA2A140: Phospholipase A2 (phosphatidate, n-C14:0) | H2O + 1,2-ditetradecanoyl-sn-glycerol 3-phosphate -> 1-tetradecanoyl-sn-glycerol 3-phosphate + H+ + tetradecanoate (n-C14:0) | cytoplasm | - | g.207058.CDS.1591 | -
DAGK141: diacylglycerol kinase (n-C14:1) | 1,2-Diacyl-sn-glycerol (ditetradec-7-enoyl, n-C14:1) + ATP -> ADP + H+ + 1,2-ditetradec-7-enoyl-sn-glycerol 3-phosphate | cytoplasm | - | 537012.5.peg.4116 | -
PLIPA1A141: Phospholipase A1 (phosphatidate, n-C14:1) | H2O + 1,2-ditetradec-7-enoyl-sn-glycerol 3-phosphate -> 2-tetradec-7-enoyl-sn-glycerol 3-phosphate + tetradecenoate (n-C14:1) | cytoplasm | - | g.207058.CDS.1591 | -
LPLIPAL2A141: Lysophospholipase L2 (2-acylglycerophosphotidate, n-C14:1) | 2-tetradec-7-enoyl-sn-glycerol 3-phosphate + H2O -> Glycerol 3-phosphate + 2 H+ + tetradecenoate (n-C14:1) | cytoplasm | 3.1.1.5 | 483218.5.peg.2180 | -
PLIPA2A141: Phospholipase A2 (phosphatidate, n-C14:1) | H2O + 1,2-ditetradec-7-enoyl-sn-glycerol 3-phosphate -> 1-tetradec-7-enoyl-sn-glycerol 3-phosphate + H+ + tetradecenoate (n-C14:1) | cytoplasm | - | g.207058.CDS.1591 | -
DAGK160: diacylglycerol kinase (n-C16:0) | 1,2-Diacyl-sn-glycerol (dihexadecanoyl, n-C16:0) + ATP -> ADP + H+ + 1,2-dihexadecanoyl-sn-glycerol 3-phosphate | cytoplasm | 2.7.1.107 | 537012.5.peg.4116 | -
PLIPA1A160: Phospholipase A1 (phosphatidate, n-C16:0) | H2O + 1,2-dihexadecanoyl-sn-glycerol 3-phosphate -> 2-hexadecanoyl-sn-glycerol 3-phosphate + Hexadecanoate (n-C16:0) | cytoplasm | - | g.207058.CDS.1591 | -
LPLIPAL2A160: Lysophospholipase L2 (2-acylglycerophosphotidate, n-C16:0) | 2-hexadecanoyl-sn-glycerol 3-phosphate + H2O -> Glycerol 3-phosphate + 2 H+ + Hexadecanoate (n-C16:0) | cytoplasm | 3.1.1.5 | 483218.5.peg.2180 | -
PLIPA2A160: Phospholipase A2 (phosphatidate, n-C16:0) | H2O + 1,2-dihexadecanoyl-sn-glycerol 3-phosphate -> 1-hexadecanoyl-sn-glycerol 3-phosphate + H+ + Hexadecanoate (n-C16:0) | cytoplasm | - | g.207058.CDS.1591 | -
DAGK161: diacylglycerol kinase (n-C16:1) | 1,2-Diacyl-sn-glycerol (dihexadec-9-enoyl, n-C16:1) + ATP -> ADP + H+ + 1,2-dihexadec-9-enoyl-sn-glycerol 3-phosphate | cytoplasm | - | 537012.5.peg.4116 | -
PLIPA1A161: Phospholipase A1 (phosphatidate, n-C16:1) | H2O + 1,2-dihexadec-9-enoyl-sn-glycerol 3-phosphate -> 2-hexadec-9-enoyl-sn-glycerol 3-phosphate + Hexadecenoate (n-C16:1) | cytoplasm | - | g.207058.CDS.1591 | -
LPLIPAL2A161: Lysophospholipase L2 (2-acylglycerophosphotidate, n-C16:1) | 2-hexadec-9-enoyl-sn-glycerol 3-phosphate + H2O -> Glycerol 3-phosphate + 2 H+ + Hexadecenoate (n-C16:1) | cytoplasm | - | 483218.5.peg.2180 | -
PLIPA2A161: Phospholipase A2 (phosphatidate, n-C16:1) | H2O + 1,2-dihexadec-9-enoyl-sn-glycerol 3-phosphate -> 1-hexadec-9-enoyl-sn-glycerol 3-phosphate + H+ + Hexadecenoate (n-C16:1) | cytoplasm | - | g.207058.CDS.1591 | -
DAGK181: diacylglycerol kinase (n-C18:1) | 1,2-Diacyl-sn-glycerol (dioctadec-11-enoyl, n-C18:1) + ATP -> ADP + H+ + 1,2-dioctadec-11-enoyl-sn-glycerol 3-phosphate | cytoplasm | - | 537012.5.peg.4116 | -
PLIPA1A181: Phospholipase A1 (phosphatidate, n-C18:1) | H2O + 1,2-dioctadec-11-enoyl-sn-glycerol 3-phosphate -> 2-octadec-11-enoyl-sn-glycerol 3-phosphate + octadecenoate (n-C18:1) | cytoplasm | - | g.207058.CDS.1591 | -
LPLIPAL2A181: Lysophospholipase L2 (2-acylglycerophosphotidate, n-C18:1) | 2-octadec-11-enoyl-sn-glycerol 3-phosphate + H2O -> Glycerol 3-phosphate + 2 H+ + octadecenoate (n-C18:1) | cytoplasm | - | 483218.5.peg.2180 | -
PLIPA2A181: Phospholipase A2 (phosphatidate, n-C18:1) | H2O + 1,2-dioctadec-11-enoyl-sn-glycerol 3-phosphate -> 1-octadec-11-enoyl-sn-glycerol 3-phosphate + H+ + octadecenoate (n-C18:1) | cytoplasm | - | g.207058.CDS.1591 | -
DEXTRAN40e: alpha-dextrin endo-1,6-alpha-glucosidase/ pullulanase | Dextran 40, 1,6-alpha-D-Glucan + 40 H2O -> 40 Maltose | extracellular | - | - | -
DURAD: Dihydrouracil Dehydrogenase (NADP) | 5,6-dihydrouracil + NADP+ <-> H+ + NADPH + uracil | cytoplasm | 1.3.1.2 | 537012.5.peg.1596 | -
PYNP2r: Pyrimidine-Nucleoside Phosphorylase (Uracil) | phosphate + Uridine <-> alpha-D-Ribose 1-phosphate + uracil | cytoplasm | 2.4.2.2, 2.4.2.3 | 483218.5.peg.2134 | -
PPM: Phosphopentomutase | alpha-D-Ribose 1-phosphate <-> alpha-D-Ribose 5-phosphate | cytoplasm | 5.4.2, 5.4.2.2, 5.4.2.7 | g.3280.peg.2662 | -
PYNP1r: pyrimidine nucleoside phosphorylase cytosine | cytosine + alpha-D-Ribose 1-phosphate <-> Cytidine + phosphate | cytoplasm | - | 483218.5.peg.2134 | -
URIK10: cytidine kinase (dCTP:Cytidine) | Cytidine + dCTP -> CMP + dCDP + H+ | cytoplasm | - | 470145.6.peg.1445 | -
URIK11: cytidine kinase (dUTP:Cytidine) | Cytidine + dUTP -> CMP + dUDP + H+ | cytoplasm | - | 470145.6.peg.1445 | -
URIK12: cytidine kinase (dATP:Cytidine) | Cytidine + dATP -> CMP + dADP + H+ | cytoplasm | - | 470145.6.peg.1445 | -
URIK13: cytidine kinase (dGTP:Cytidine) | Cytidine + dGTP -> CMP + dGDP + H+ | cytoplasm | - | 470145.6.peg.1445 | -
URIK14: cytidine kinase (dTTP:Cytidine) | Cytidine + dTTP -> CMP + dTDP + H+ | cytoplasm | - | 470145.6.peg.1445 | -
URAt2r: uracil transport in via proton symport reversible | H+ [extracellular] + uracil [extracellular] <-> H+ [cytoplasm] + uracil [cytoplasm] | several | - | g.29563.CDS.797 | -
DURAD2: Dihydrothymin Dehydrogenase (NADP) | 5,6-dihydrothymine + NADP+ <-> Thymine + H+ + NADPH | cytoplasm | 1.3.1.2 | 537012.5.peg.1596 | -
G15LACH: D-Glucono-1,5-lactone lactonohydrolase | Gluconolactone + H2O <-> D-gluconate + H+ | cytoplasm | - | 537012.5.peg.2322 | -
5DGLCNR: 5-dehydro-D-gluconate reductase | 5-Dehydro-D-gluconate + H+ + NADPH <-> D-gluconate + NADP+ | cytoplasm | 1.1.1, 1.1.1.69 | 411476.11.peg.1098 | -
GNK: gluconokinase | ATP + D-gluconate -> 6-Phospho-D-gluconate + ADP + H+ | cytoplasm | 2.7.1.12 | 483218.5.peg.2822 | -
GND2: phosphogluconate dehydrogenase, NAD-dependent | 6-Phospho-D-gluconate + NAD+ -> CO2 + NADH + D-ribulose 5-phosphate(2-) | cytoplasm | - | g.3280.peg.109 | -
GLCNt2r: D-gluconate transport via proton symport, reversible | D-gluconate [extracellular] + H+ [extracellular] <-> D-gluconate [cytoplasm] + H+ [cytoplasm] | several | - | 469591.4.peg.2380 | -
GALMANNAN_DEGe: Galactomannan degradation, assumed extracellular | Carob galactomannan, Gal:Man ratio 22/78. 220 gal, 780 man assumed + 999 H2O -> 220 D-Galactose + 780 D-Mannose | extracellular | - | - | -
GLCMANNAN_DEGe: Glucomannan degradation, assumed extracellular | Konjac glucomannan, MW 77,500 (PMID:17962981), Man:Glc ~ 2:1. -> 286 man, 143 glc_D + 428 H2O -> 286 D-Galactose + 143 D-glucose | extracellular | - | - | -
HEPARL1_e: Heparin Lyase I, extracellular | heparan sulfate proteoglycan + 2 H2O -> Product 1 HEPARL1_e, IdoA-GlcN2,6diS-GlcA-GlcN2,3,6triS + Product 2 HEPARL1_e, IdoA2S-GlcN2,6diS-IdoA2S-GlcNAc3S-GlcA-Gal-Gal-Xyl-L-Ser (protein) + Glucosamine 2,6-sulfate + 2 H+ | extracellular | - | - | -
GAM2STASE_HS1: N-sulfoglucosamine sulfohydrolase, heparin degradation | Glucosamine 2,6-sulfate + 2 H2O -> D-Glucosamine + H+ + 2 sulfate | extracellular | - | - | -
IDOURASE_HS1: Iduronidase, heparin degradation | H2O + Product 1 HEPARL1_e, IdoA-GlcN2,6diS-GlcA-GlcN2,3,6triS -> Product IDOURASE_HS1, GlcN2,6diS-GlcA-GlcN2,3,6triS + L-iduronate | extracellular | - | - | -
AS6TASE_HS1: N-acetylglucosamine-6-sulfatase, heparin degradation | Product IDOURASE_HS1, GlcN2,6diS-GlcA-GlcN2,3,6triS + 2 H2O -> 2 H+ + Product AS6TASE_HS1, GlcN2S-GlcA-GlcN2,3diS + 2 sulfate | extracellular | - | - | -
AS3TASE_HS1: N-acetylglucosamine-3-sulfatase, heparin degradation | Product AS6TASE_HS1, GlcN2S-GlcA-GlcN2,3diS + H2O -> Product AS3TASE_HS1, GlcN2S-GlcA-GlcN2S + H+ + sulfate | extracellular | - | - | -
GAM2STASE_HS2: N-sulfoglucosamine sulfohydrolase, heparin degradation | 2 H2O + Product AS3TASE_HS1, GlcN2S-GlcA-GlcN2S -> Product GAM2STASE_HS2, GlcN-GlcA-GlcN + 2 H+ + 2 sulfate | extracellular | - | - | -
GLCNACASE_HS1: Alpha-N-acetylglucosaminidase, heparin degradation | 2 H2O + 2 H+ + Product GAM2STASE_HS2, GlcN-GlcA-GlcN -> 2 D-Glucosamine + D-glucuronate | extracellular | - | - | -
IS2TASE_HS1: Iduronate 2-sulfatase, heparin degradation | 2 H2O + Product 2 HEPARL1_e, IdoA2S-GlcN2,6diS-IdoA2S-GlcNAc3S-GlcA-Gal-Gal-Xyl-L-Ser (protein) -> 4 H+ + Product IS2TASE_HS1, IdoA-GlcN2,6diS-IdoA-GlcNAc3S-GlcA-Gal-Gal-Xyl-L-Ser (protein) + 2 sulfate | extracellular | - | - | -
IDOURASE_HS2: Iduronidase, heparin degradation | Product IS2TASE_HS1, IdoA-GlcN2,6diS-IdoA-GlcNAc3S-GlcA-Gal-Gal-Xyl-L-Ser (protein) + H2O -> Product IDOURASE_HS2, GlcN2,6diS-IdoA-GlcNAc3S-GlcA-Gal-Gal-Xyl-L-Ser (protein) + L-iduronate | extracellular | - | - | -
AS6TASE_HS2: N-acetylglucosamine-6-sulfatase, heparin degradation | Product IDOURASE_HS2, GlcN2,6diS-IdoA-GlcNAc3S-GlcA-Gal-Gal-Xyl-L-Ser (protein) + H2O -> H+ + Product AS6TASE_HS2, GlcN2S-IdoA-GlcNAc3S-GlcA-Gal-Gal-Xyl-L-Ser (protein) + sulfate | extracellular | - | - | -
AS3TASE_HS2: N-acetylglucosamine-3-sulfatase, heparin degradation | Product AS6TASE_HS2, GlcN2S-IdoA-GlcNAc3S-GlcA-Gal-Gal-Xyl-L-Ser (protein) + H2O -> Product AS3TASE_HS2, GlcN2S-IdoA-GlcNAc-GlcA-Gal-Gal-Xyl-L-Ser (protein) + H+ + sulfate | extracellular | - | - | -
GAM2STASE_HS3: N-sulfoglucosamine sulfohydrolase, heparin degradation | H2O + Product AS3TASE_HS2, GlcN2S-IdoA-GlcNAc-GlcA-Gal-Gal-Xyl-L-Ser (protein) -> Product GAM2STASE_HS3, GlcN-IdoA-GlcNAc-GlcA-Gal-Gal-Xyl-L-Ser (protein) + H+ + sulfate | extracellular | - | - | -
GLCNACASE_HS2: Alpha-N-acetylglucosaminidase, heparin degradation | H2O + H+ + Product GAM2STASE_HS3, GlcN-IdoA-GlcNAc-GlcA-Gal-Gal-Xyl-L-Ser (protein) -> D-Glucosamine + Product GLCNACASE_HS2, GlcA-GlcNAc-IdoA-Gal-Gal-Xyl-L-Ser (protein) | extracellular | - | - | -
GLCAASE_HSe: Beta-glucuronidase, heparin degradation | Product GLCNACASE_HS2, GlcA-GlcNAc-IdoA-Gal-Gal-Xyl-L-Ser (protein) + H2O -> Product GLCAASE_HS, GlcNAc-IdoA-Gal-Gal-Xyl-L-Ser (protein) + D-glucuronate | extracellular | - | - | -
IAPDGK: anteisopentadecanoyl-Diacylglycerol kinase | 1,2-Dianteisopentadecanoyl-sn-glycerol + ATP -> ADP + H+ + 1,2-dianteisopentadecanoyl-sn-glycerol 3-phosphate (12-methyl-tetradecanoyl, anteiso-C15) | cytoplasm | - | 537012.5.peg.4116 | -
IDOURASE_HS3: Iduronidase, heparin degradation | Product GLCNACASE_HS3, IdoA-Gal-Gal-Xyl-L-Ser (protein) + H2O -> Product IDOURASE_HS3, Gal-Gal-Xyl-L-Ser (protein) + L-iduronate | extracellular | - | - | -
GALASE_HSe: Extracellular beta-galactosidase, heparin degradation | Product IDOURASE_HS3, Gal-Gal-Xyl-L-Ser (protein) + 2 H2O -> Undegradable product GALASE_HS, Xyl-L-Ser (protein) + 2 D-Galactose | extracellular | - | - | -
IHXDGK: isohexadecanoyl-Diacylglycerol kinase | 1,2-Diisohexadecanoyl-sn-glycerol + ATP -> ADP + H+ + 1,2-diisohexadecanoyl-sn-glycerol 3-phosphate (14-methyl-pentadecanoyl, iso-C16) | cytoplasm | - | 537012.5.peg.4116 | -
INDOLEt2r: Indole transport via proton symport, reversible | Indole [extracellular] + H+ [extracellular] <-> H+ [cytoplasm] + Indole [cytoplasm] | several | - | - | -
IPDGK: isopentadecanoyl-Diacylglycerol kinase | 1,2-Diisopentadecanoyl-sn-glycerol + ATP -> ADP + H+ + 1,2-diisopentadecanoyl-sn-glycerol 3-phosphate (13-methyl-tetradecanoyl, iso-C15) | cytoplasm | - | 537012.5.peg.4116 | -
ISOBUTt2r: Isobutyrate transport via proton symport | Isobutyrate, 2-Methylpropanoate [extracellular] + H+ [extracellular] <-> Isobutyrate, 2-Methylpropanoate [cytoplasm] + H+ [cytoplasm] | several | - | - | -
ITDGK: isotetradecanoyl-Diacylglycerol kinase | 1,2-Diisotetradecanoyl-sn-glycerol + ATP -> ADP + H+ + 1,2-diisotetradecanoyl-sn-glycerol 3-phosphate (12-methyl-tridecanoyl, iso-C14) | cytoplasm | - | 537012.5.peg.4116 | -
LEVANASE_1e: Extracellular levanase | Levan, 1000 fructose units + 249 H2O -> 250 Levantetraose | extracellular | - | - | -
LEVANASE_2e: Extracellular levanase | H2O + Levantetraose -> Levantriose + D-Fructose | extracellular | - | - | -
LEVANASE_3e: Extracellular levanase | H2O + Levantriose -> Levanbiose + D-Fructose | extracellular | - | - | -
LEVANASE_4e: Extracellular levanase | H2O + Levanbiose -> 2 D-Fructose | extracellular | - | - | -
LEVANB_ABC: levanbiose transport | ATP [cytoplasm] + H2O [cytoplasm] + Levanbiose [extracellular] -> ADP [cytoplasm] + H+ [cytoplasm] + Levanbiose [cytoplasm] + phosphate [cytoplasm] | several | - | - | -
FRUASE1: Intracellular endofructanase | Levanbiose + H2O -> 2 D-Fructose | cytoplasm | - | - | -
MANAD_D: D-mannitol dehydrogenase | D-Mannitol + NAD+ <-> D-Fructose + H+ + NADH | cytoplasm | - | - | -
LICHN_DEGe: Lichenin degradation, assumed extracellular | Lichenin from Icelandic moss, 170 glucose residues. DOI: 10.1039/JR9570001951 + 169 H2O -> 170 D-glucose | extracellular | - | - | -
LMNe: Laminarinase (extracellular) | laminarin (n=30 repeat units, beta -1,3 glc) + 14 H2O -> 15 Laminaribiose | extracellular | - | - | -
LMN2e: laminaribiase (extracellular) | Laminaribiose + H2O -> 2 D-glucose | extracellular | - | - | -
PC6AR: precorrin-6A reductase | Precorrin 6A + H+ + NADPH -> Precorrin 6B + NADP+ | cytoplasm | 1.3.1.54 | 537012.5.peg.4067 | -
PULLe: pullulane hydrolysis by alpha-1,6 pullulanase and alpha-amylase | pullulan (n=1200 repeat units, alpha-1,4 and alph-1,6 bounds) + 399 H2O -> 400 maltotriose | extracellular | - | - | -
RNDR1: Ribonucleoside-Diphosphate Reductase (ADP) | ADP + Reduced thioredoxin -> dADP + H2O + Oxidized thioredoxin | cytoplasm | 1.17.4.1 | 537012.5.peg.3674 and 537012.5.peg.3675 and 537012.5.peg.3676 | -
RNDR2: Ribonucleoside-Diphosphate Reductase (GDP) | GDP + Reduced thioredoxin -> dGDP + H2O + Oxidized thioredoxin | cytoplasm | 1.17.4.1 | 537012.5.peg.3674 and 537012.5.peg.3675 and 537012.5.peg.3676 | -
RNDR3: Ribonucleoside-Diphosphate Reductase (CDP) | CDP + Reduced thioredoxin -> dCDP + H2O + Oxidized thioredoxin | cytoplasm | 1.17.4.1 | 537012.5.peg.3674 and 537012.5.peg.3675 and 537012.5.peg.3676 | -
RNDR4: Ribonucleoside-Diphosphate Reductase (UDP) | Reduced thioredoxin + UDP -> dUDP + H2O + Oxidized thioredoxin | cytoplasm | 1.17.4.1 | 537012.5.peg.3674 and 537012.5.peg.3675 and 537012.5.peg.3676 | -
THRPD: threonine-phosphate decarboxylase | L-Threonine O-3-phosphate + H+ -> D-1-Aminopropan-2-ol O-phosphate + CO2 | cytoplasm | - | 537012.5.peg.4097 | -
URCN: Urocanase | H2O + Urocanate -> 4-Imidazolone-5-propanoate | cytoplasm | 4.2.1.49 | 537012.5.peg.2409 | -
IZPN: Imidazolonepropionase | 4-Imidazolone-5-propanoate + H2O -> N-Formimidoyl-L-glutamate + H+ | cytoplasm | 3.5.2, 3.5.2.7 | 537012.5.peg.2411 | -
VALt2r: L-valine reversible transport via proton symport | L-valine [extracellular] + H+ [extracellular] <-> H+ [cytoplasm] + L-valine [cytoplasm] | several | - | - | -
VALO: Valine oxidation by gut bacteria | 4 H2O + 5 L-valine -> CO2 + H+ + 6 Isobutyrate, 2-Methylpropanoate + 5 Ammonium | cytoplasm | - | - | -
XPPTr: Xanthine phosphoribosyltransferase, reversible | Diphosphate + Xanthosine 5-phosphate <-> 5-Phospho-alpha-D-ribose 1-diphosphate + Xanthine | cytoplasm | - | 537012.5.peg.2904 or 537012.5.peg.3906 | -
XYLUGLC_DEGe: Xyluglucan degradation, gut microbiota specific | Xyluglucan, PMID:16663672, Fry SC 1989. 600 glc_D, 360 xyl_D, 108 gal, 60 fuc_L, 6 arab_L + 1133 H2O -> 6 L-arabinose + 60 L-fucose + 108 D-Galactose + 600 D-glucose + 360 aldehydo-D-xylose | extracellular | - | - | -